Reactions with no subsystem in an organism or community that the file does not name (part 1 of 2)
Subsystem of output_orthofinder_from_sf301 (PaulineGHG/aucomana), a genome-scale metabolic model of an organism or community that the file does not name. It holds 300 reactions and 271 genes.

- a reduced thioredoxin + an organic hydroperoxide → an oxidized thioredoxin + H2O + an alcohol in the cytosol. thiol peroxidase, encoded by ECIAI1_1349.
- trimethylamine N-oxide + 2 a reduced c-type cytochrome + 3 H+ → trimethylamine + 2 an oxidized c-type cytochrome + H2O in the cytosol. trimethylamine N-oxide reductase, cytochrome c-type subunit, encoded by ECIAI1_1039.
- a [lipoyl-carrier protein]-N6-[(R)-dihydrolipoyl]-L-lysine + NAD+ → a [lipoyl-carrier protein]-N6-[(R)-lipoyl]-L-lysine + NADH + H+ in the cytosol. lipoamide dehydrogenase (NADH), encoded by ECIAI1_0114.
- S-adenosyl-L-methionine + a [protein]-L-β-isoaspartate → S-adenosyl-L-homocysteine + a protein L-β-isoaspartate α-methyl ester in the cytosol. L-isoaspartate protein carboxylmethyltransferase type II, encoded by ECIAI1_2844.
- acetyl-CoA + an N-terminal L-alanyl-[S18 protein of 30S ribosome] → H+ + an N-terminal N-acetyl-L-alanyl-[S18 protein of 30S ribosome] + CoA in the cytosol. acyltransferase for 30S ribosomal subunit protein S18, encoded by ECIAI1_4595.
- a tRNA precursor + H2O → a tRNA + a nucleoside 5'-monophosphate in the cytosol. RNase D, encoded by ECIAI1_1873.
- a double stranded DNA + H2O → a 5'-phosphooligonucleotide in the cytosol. DNA-specific endonuclease I, encoded by ECIAI1_3078.
- DNA combined with exogenous DNA to form a recombinational junction + H2O → resolution of recombinational junction formation of two intact strands in the cytosol. putative crossover junction endodeoxyribonuclease, encoded by (ECIAI1_0773) or (ECIAI1_0773).
- RNase E degradation substrate mRNA + H2O → an mRNA fragment in the cytosol. RNase E, encoded by ECIAI1_1120.
- RNase III mRNA processing substrate + 2 H2O → RNase III processing product mRNA + 2 an mRNA fragment in the cytosol. RNase III, encoded by ECIAI1_2678.
- a RNA-DNA hybrid + H2O → DNA + a nucleoside 5'-monophosphate in the cytosol. RNase HI, encoded by (ECIAI1_0183) or (ECIAI1_0222).
- a β-D glucoside + H2O → a non glucosylated D-glucose acceptor + D-glucopyranose in the cytosol. beta-D-glucoside glucohydrolase, encoded by ECIAI1_2210.
- D-glucopyranose + maltopentaose ⇌ maltotetraose + maltose in the cytosol. 4-alpha-glucanotransferase (amylomaltase), encoded by ECIAI1_3560.
- maltohexaose + D-glucopyranose ⇌ maltopentaose + maltose in the cytosol. 4-alpha-glucanotransferase (amylomaltase), encoded by ECIAI1_3560.
- an alkylated DNA + H2O → a DNA containing an apurinic/apyrimidinic site + an alkylated nucleobase in the cytosol. 3-methyl-adenine DNA glycosylase II, encoded by ECIAI1_2144.
- a DNA containing an apurinic/apyrimidinic site → a 3'-terminal unsaturated sugar + a 5'-phospho-[DNA] + H+ in the cytosol. endonuclease III, encoded by ECIAI1_1685.
- a [DNA]-3'-hydroxyl + a 5'-phospho-[DNA] + NAD+ → a deoxyribonucleic acid + AMP + β-nicotinamide D-ribonucleotide + H+ in the cytosol. DNA ligase, encoded by ECIAI1_2469.
- a 2'-deoxyribonucleoside 5'-triphosphate + a deoxyribonucleic acid → diphosphate + a deoxyribonucleic acid in the cytosol. putative polymerase/proteinase, encoded by (ECIAI1_4490) or (ECIAI1_0473) or (ECIAI1_0223) or (ECIAI1_0624) or (ECIAI1_1134) or (ECIAI1_0184) or (ECIAI1_3879) or (ECIAI1_4594) or (ECIAI1_0748 and ECIAI1_1914) or (ECIAI1_0060) or (ECIAI1_0437).
- a 2'-deoxyribonucleoside 5'-triphosphate + a deoxyribonucleic acid → a deoxyribonucleic acid + 2 phosphate in the cytosol. DNA polymerase II, encoded by (ECIAI1_4490) or (ECIAI1_0223) or (ECIAI1_0473) or (ECIAI1_0624) or (ECIAI1_1134) or (ECIAI1_4594) or (ECIAI1_0748 and ECIAI1_1914) or (ECIAI1_0060).
- a deoxyribonucleic acid + H2O → a 2'-deoxyribonucleoside 5'-monophosphate in the cytosol. DNA polymerase III, psi subunit, encoded by (ECIAI1_0473) or (ECIAI1_0223) or (ECIAI1_4490) or (ECIAI1_0624) or (ECIAI1_1134) or (ECIAI1_4594) or (ECIAI1_0748 and ECIAI1_1914).
- a [DNA ligase]-N6-(5'-adenylyl)-L-lysine + a 5'-phospho-[DNA] + 2 H+ → an adenosine-5'-diphospho-5'-[DNA] + a [DNA ligase]-L-lysine in the cytosol. DNA ligase, encoded by ECIAI1_2469.
- an adenosine-5'-diphospho-5'-[DNA] + a [DNA]-3'-hydroxyl → a deoxyribonucleic acid + AMP + H+ in the cytosol. DNA ligase, encoded by ECIAI1_2469.
- NAD+ + a [DNA ligase]-L-lysine → a [DNA ligase]-N6-(5'-adenylyl)-L-lysine + β-nicotinamide D-ribonucleotide + 2 H+ in the cytosol. DNA ligase, encoded by ECIAI1_2469.
- a ring-opened 7-methylguanine in DNA + H2O → 2,6-diamino-4-hydroxy-5-(N-methyl)formamidopyrimidine + a 5'-phospho-[DNA] + a [DNA]-nucleotide-3'-phosphate + 4-oxo-2-pentenal + 2 H+ in the cytosol. formamidopyrimidine DNA glycosylase, encoded by ECIAI1_3805.
- a peptide with an N-terminal L-methionine + H2O → L-methionine + a peptide in the cytosol. methionine aminopeptidase, encoded by ECIAI1_0165.
- O-succinyl-L-homoserine + methanethiol ⇌ L-methionine + succinate + H+ in the cytosol. cystathionine gamma-synthase, encoded by ECIAI1_4148.
- O-succinyl-L-homoserine + hydrogen sulfide ⇌ H+ + L-homocysteine + succinate in the cytosol. cystathionine gamma-synthase, encoded by ECIAI1_4148.
- methylcob(III)alamin-[methionine synthase] + L-homocysteine → cob(I)alamin-[methionine synthase] + L-methionine + H+ in the cytosol. regulator for metE and metH, encoded by ECIAI1_4023.
- a 5-methyltetrahydrofolate + cob(I)alamin-[methionine synthase] + H+ → a tetrahydrofolate + methylcob(III)alamin-[methionine synthase] in the cytosol. regulator for metE and metH, encoded by ECIAI1_4023.
- a peptide with an N-terminal L-alanine + H2O → L-alanine + a peptide in the cytosol. aminopeptidase N, encoded by ECIAI1_0973.
- a tripeptide + H2O → a proteinogenic amino acid + a dipeptide in the cytosol. putative peptidase T, encoded by ECIAI1_1165.
- L-ornithine + a 2-oxo carboxylate ⇌ a proteinogenic amino acid + L-glutamate-5-semialdehyde in the cytosol. probable ornithine aminotransferase, encoded by ECIAI1_3220.
- a peptide with an N-terminal Xaa-L-proline + H2O → a proteinogenic amino acid + a peptide with an N-terminal L-proline + H+ in the cytosol. proline aminopeptidase P II, encoded by ECIAI1_3027.
- a dipetide with an N-terminal L-aspartate + H2O → L-aspartate + a proteinogenic amino acid in the cytosol. peptidase E, encoded by ECIAI1_4243.
- L-aspartate + dioxygen + glycerone phosphate → H+ + quinolinate + phosphate + hydrogen peroxide + 2 H2O in the cytosol. quinolinate synthetase, A protein, encoded by ECIAI1_0718.
- a dipeptide with a C-terminal L-proline + H2O → a proteinogenic amino acid + L-proline in the cytosol. proline dipeptidase, encoded by ECIAI1_4040.
- a peptidyl-dipeptidase Dcp substrate + H2O → a peptide + a dipeptide in the cytosol. dipeptidyl carboxypeptidase II, encoded by ECIAI1_1557.
- an oligopeptide + H2O → 2 a peptide in the cytosol. protease II, encoded by ECIAI1_1917.
- a peptide with a leader sequence + H2O → a peptide + a leader sequence in the cytosol. leader peptidase (signal peptidase I), encoded by ECIAI1_2680.
- a type IV prepilin + H2O → a [protein] C-terminal glycine + an N-terminal L-phenylalanyl-[type IV prepilin] in the cytosol. putative leader peptidase, encoded by ECIAI1_3472.
- a O-sialoglycoprotein + H2O → 2 a peptide + 2 H+ in the cytosol. putative O-sialoglycoprotein endopeptidase, encoded by ECIAI1_3212.
- H2O + an oligopeptide → 2 a peptide in the cytosol. oligopeptidase A, encoded by ECIAI1_3643.
- H2O + an N-formyl-L-methionylaminoacyl-tRNA → a L-methionylaminoacyl-tRNA + formate + H+ in the cytosol. peptide deformylase, encoded by ECIAI1_3436.
- formate + a ribonucleoside triphosphate + H+ → a 2'-deoxyribonucleoside 5'-triphosphate + CO2 + H2O in the cytosol. anaerobic ribonucleoside-triphosphate reductase, encoded by ECIAI1_4470.
- a [protein] N-terminal-formyl-L-methionine + H2O → an N-terminal L-methionyl-[protein] + formate in the cytosol. peptide deformylase, encoded by ECIAI1_3436.
- H2O + P1,P4-bis(5'-adenosyl) tetraphosphate → 2 H+ + 2 ADP in the cytosol. diadenosine tetraphosphatase, encoded by (ECIAI1_0051) or (ECIAI1_4287).
- Cd2+ [cytosol] + ATP [cytosol] + H2O [cytosol] → Cd2+ [extracellular] + ADP [cytosol] + phosphate [cytosol] + H+ [cytosol]. zinc-transporting ATPase, encoded by ECIAI1_3616.
- H+ + 4-Hydroxybenzoate → CO2 + phenol in the cytosol. putative 4-hydroxybenzoate decarboxylase, encoded by ECIAI1_2837.
- H2O + 1-aminocyclopropane-1-carboxylate → ammonium + 2-oxobutanoate in the cytosol. putative 1-aminocyclopropane-1-carboxylate deaminase, encoded by ECIAI1_2004.
- a protein with incorrect disulfide bonds → a protein with correct disulfide bonds in the cytosol. protein disulfide isomerase I, encoded by (ECIAI1_3012) or (ECIAI1_4059).
- a negatively supercoiled DNA → a relaxed DNA in the cytosol. DNA topoisomerase III, encoded by (ECIAI1_1824) or (ECIAI1_3178) or (ECIAI1_3433) or (ECIAI1_3168).
- D-cellobiose 6'-phosphate + H2O → D-glucopyranose 6-phosphate + D-glucopyranose in the cytosol. 6-phospho-beta-glucosidase A, encoded by ECIAI1_3020.
- α-glucose 1,6-bisphosphate + a phosphoglucomutase ⇌ D-glucopyranose 6-phosphate + a phosphorylated phosphoglucomutase in the cytosol. putative phosphoglucomutase, encoded by (ECIAI1_0667) or (ECIAI1_3324).
- a phosphorylated phosphoglucomutase + α-D-glucopyranose 1-phosphate ⇌ α-glucose 1,6-bisphosphate + a phosphoglucomutase in the cytosol. phosphoglucomutase, encoded by (ECIAI1_0667) or (ECIAI1_3324).
- taurine [extracellular] + ATP [cytosol] + H2O [cytosol] → taurine [cytosol] + ADP [cytosol] + phosphate [cytosol] + H+ [cytosol]. taurine transport system periplasmic protein, encoded by ECIAI1_0364.
- H2O + an acetyl ester → an alcohol + acetate + H+ in the cytosol. putative enzyme in biotin precursor biosynthesis, encoded by ECIAI1_3555.
- ATP → cyclic-AMP + diphosphate in the cytosol. adenylate cyclase, encoded by ECIAI1_3993.
- a primary alcohol + NAD+ ⇌ an aldehyde + NADH + H+ in the cytosol. alcohol dehydrogenase, encoded by ECIAI1_1482.
- a phosphate monoester + H2O → an alcohol + phosphate in the cytosol. alkaline phosphatase isozyme conversion, aminopeptidase, encoded by (ECIAI1_2856) or (ECIAI1_0382).
- a monocarboxylic acid amide + H2O → a monocarboxylate + ammonium in the cytosol. putative synthetase/amidase, encoded by (ECIAI1_4419) or (ECIAI1_0259) or (ECIAI1_3185) or (ECIAI1_2925) or (ECIAI1_0609) or (ECIAI1_3137) or (ECIAI1_0966).
- H2O + an N-modified aminoacyl-[tRNA] → an N-modified amino acid + H+ + an uncharged tRNA in the cytosol. peptidyl-tRNA hydrolase, encoded by ECIAI1_1225.
- an aryl sulfate + H2O → a phenol + sulfate + H+ in the cytosol. putative sulfatase, encoded by (ECIAI1_2270) or (ECIAI1_1508).
- H2O + a β-lactam → a substituted β-amino acid + H+ in the cytosol. beta-lactamase, encoded by ECIAI1_4387.
- H+ + (3E,5R)-5-carboxy-2-oxohept-3-enedioate ⇌ (2Z,4Z)-2-hydroxyhepta-2,4-dienedioate + CO2 in the cytosol. 5-oxo-1,2,5-tricarboxylic-3-penten acid decarboxilase/isomerase, encoded by ECIAI1_4575.
- (2Z,4Z)-2-hydroxyhepta-2,4-dienedioate → (4Z)-2-oxohept-4-enedioate in the cytosol. 5-oxo-1,2,5-tricarboxylic-3-penten acid decarboxilase/isomerase, encoded by ECIAI1_4575.
- a carboxylic ester + H2O → an alcohol + a carboxylate + H+ in the cytosol. putative enzyme in biotin precursor biosynthesis, encoded by ECIAI1_3555.
- a CDP-diacylglycerol + H2O → a 1,2-diacyl-sn-glycerol 3-phosphate + CMP + 2 H+ in the cytosol. CDP-diacylglycerol phosphotidylhydrolase, encoded by ECIAI1_4123.
- S-adenosyl-L-methionine + a [protein]-α-L-glutamate → S-adenosyl-L-homocysteine + a [protein]-L-glutamate-O5-methyl-ester in the cytosol. response regulator for chemotaxis; protein glutamate methyltransferase, encoded by ECIAI1_1971.
- citrate → oxaloacetate + acetate in the cytosol. citrate lyase, encoded by (ECIAI1_0601) or (ECIAI1_0600) or (ECIAI1_0599).
- D-tartrate ⇌ H2O + oxaloacetate in the cytosol. fumarase B, fumarate hydratase Class I, encoded by ECIAI1_4352.
- glycolyl-CoA + H2O + oxaloacetate → 1,2-dihydroxypropane-1,2,3-tricarboxylate + CoA + H+ in the cytosol. citrate synthase, encoded by ECIAI1_0694.
- H2O + a ribonucleoside 2',3'-cyclic phosphate → a ribonucleoside 3'-phosphate + H+ in the cytosol. 2:3-cyclic-nucleotide 2-phosphodiesterase, encoded by ECIAI1_4447.
- cytidine + GTP → H+ + CMP + GDP in the cytosol. uridine/cytidine kinase, encoded by ECIAI1_2142.
- H2O + dGTP → H+ + triphosphate + 2'-deoxyguanosine in the cytosol. deoxyguanosine triphosphate triphosphohydrolase, encoded by ECIAI1_0159.
- 5,6-dihydrouracil + NAD+ ⇌ uracil + NADH + H+ in the cytosol. bifunctional pyrimidine deaminase/reductase, encoded by ECIAI1_0414.
- D-serine → pyruvate + ammonium in the cytosol. D-serine dehydratase (deaminase), encoded by ECIAI1_2431.
- H+ + pyruvate + thiamine diphosphate → CO2 + 2-(α-hydroxyethyl)thiamine diphosphate in the cytosol. pyruvate:thiamin diphosphate acetaldehydetransferase (decarboxylating), encoded by (ECIAI1_0113) or (ECIAI1_0112).
- 2-(α-hydroxyethyl)thiamine diphosphate + a [pyruvate dehydrogenase E2 protein] N6-lipoyl-L-lysine → a [pyruvate dehydrogenase E2 protein] N6-S-acetyldihydrolipoyl-L-lysine + thiamine diphosphate in the cytosol. 2-(α-hydroxyethyl)-TPP:[dihydrolipoyllysine-residue acetyltransferase]-lipoyllysine acetyltransferase, encoded by (ECIAI1_0113) or (ECIAI1_0112).
- a long-chain acyl ethyl ester + H2O → a long-chain fatty acid + ethanol + H+ in the cytosol. putative enzyme in biotin precursor biosynthesis, encoded by ECIAI1_3555.
- GDP-α-D-mannose + H2O → D-mannose + H+ + GDP in the cytosol. GDP-mannose mannosyl hydrolase, encoded by ECIAI1_2126.
- a peptide with a penultimate glycine + H2O → a peptide with a C-terminal glycine + an amino acid in the cytosol. putative carboxypeptidase, encoded by ECIAI1_1351.
- an amino acid + a 5-L-glutamyl-[peptide] → an α-(5-L-glutamyl)-amino acid + a peptide + 2 H+ in the cytosol. gamma-glutamyltranspeptidase, encoded by ECIAI1_3591.
- XMP + ammonium + ATP → GMP + AMP + diphosphate + 2 H+ in the cytosol. GMP synthetase (glutamine-hydrolyzing), encoded by ECIAI1_2559.
- GMP + NADPH + 2 H+ → NADP+ + IMP + ammonium in the cytosol. GMP reductase, encoded by ECIAI1_0102.
- ATP + a [glutamine-synthetase]-L-tyrosine → a [glutamine synthetase]-O4-(5'-adenylyl)-L-tyrosine + diphosphate in the cytosol. adenylylating enzyme for glutamine synthetase, encoded by ECIAI1_3200.
- glutathionylspermidine + H2O ⇌ glutathione + spermidine in the cytosol. glutathionylspermidine synthetase/amidase, encoded by ECIAI1_3137.
- 1-chloro-2,4-dinitrobenzene + glutathione → H+ + 2,4-dinitrophenyl-S-glutathione + chloride in the cytosol. glutathionine S-transferase, encoded by ECIAI1_1687.
- 2 glutathione + a protein with a disulfide bond → glutathione disulfide + a protein with reduced L-cysteine residues in the cytosol. glutaredoxin1 redox coenzyme for glutathione-dependent ribonucleotide reductase, encoded by (ECIAI1_3783) or (ECIAI1_1099) or (ECIAI1_0888).
- glutathione + glycyl-glycine → γ-L-glutamyl-glycylglycine + L-cysteinylglycine in the cytosol. gamma-glutamyltranspeptidase, encoded by ECIAI1_3591.
- 2 glutathione + S-sulfo-L-cysteine → glutathione disulfide + L-cysteine + sulfite + H+ in the cytosol. glutaredoxin1 redox coenzyme for glutathione-dependent ribonucleotide reductase, encoded by ECIAI1_0888.
- S-adenosyl-L-methionine + glutathione → S-methylglutathione + S-adenosyl-L-homocysteine + H+ in the cytosol. response regulator for chemotaxis; protein glutamate methyltransferase, encoded by ECIAI1_1971.
- thiarsahydroxy-[arsenate reductase] + glutathione + H+ → S-glutathionyl-thiarsahydroxy-[arsenate reductase] + H2O in the cytosol. arsenate reductase, encoded by ECIAI1_3650.
- S-glutathionyl-thiarsahydroxy-[arsenate reductase] + a glutaredoxin dithiol → S-arsorososulfanethiol-[arsenate reductase] + a [glutaredoxin]-glutathione disulfide + H2O in the cytosol. arsenate reductase, encoded by ECIAI1_3650.
- S-arsorososulfanethiol-[arsenate reductase] + 2 H2O → an [arsenate reductase]-L-cysteine + arsenite + H+ in the cytosol. arsenate reductase, encoded by ECIAI1_3650.
- an [arsenate reductase]-L-cysteine + arsenate + H+ → thiarsahydroxy-[arsenate reductase] + H2O in the cytosol. arsenate reductase, encoded by ECIAI1_3650.
- a D-hexose + ATP → D-hexose 6-phosphate + ADP + H+ in the cytosol. glucokinase, encoded by ECIAI1_2454.
- acetyl-CoA + a [histone]-L-lysine → a [histone]-N6-acetyl-L-lysine + CoA + H+ in the cytosol. acyltransferase for 30S ribosomal subunit protein S18, encoded by ECIAI1_4595.
- L-tartrate → H2O + oxaloacetate in the cytosol. L-tartrate dehydratase, encoded by (ECIAI1_3209) or (ECIAI1_3210).
- an N10-formyltetrahydrofolate + an L-methionyl-[initiator tRNAMet] → a tetrahydrofolate + an N-formyl-L-methionyl-[initiator tRNAmet] + H+ in the cytosol. 10-formyltetrahydrofolate:L-methionyl-tRNA(fMet) N-formyltransferase, encoded by ECIAI1_3437.
- 2 H+ + 2 e- → H2 in the cytosol. hydrogenase 4 membrane, encoded by (ECIAI1_2537) or (ECIAI1_2534) or (ECIAI1_2535) or (ECIAI1_2536).
- an oxidized unknown electron carrier + H+ + NADPH ⇌ a reduced unknown two electron carrier + NADP+ in the cytosol. putative NADPH dehydrogenase, encoded by ECIAI1_3228.
- enol-oxaloacetate → oxaloacetate in the cytosol. fumarase A, fumarate hydratase Class I; aerobic isozyme, encoded by ECIAI1_1663.
- a [protein]-L-proline (ω = 180) ⇌ a [protein]-L-proline (ω = 0) in the cytosol. FKBP-type peptidyl-prolyl cis-trans isomerase (rotamase), encoded by (ECIAI1_3485) or (ECIAI1_0440) or (ECIAI1_3483).
- an osmoregulated periplasmic glucan + an L-1-phosphatidyl-sn-glycerol ⇌ a 1,2-diacyl-sn-glycerol + H+ + an osmoregulated periplasmic glucan with phosphoglycerol substituent in the cytosol. phosphoglycerol transferase I, encoded by ECIAI1_4581.
- a [protein]-L-tyrosine phosphate + H2O → phosphate + a [protein]-L-tyrosine in the cytosol. probable protein-tyrosine-phosphatase, encoded by ECIAI1_2137.
- pyrazinamide + H2O → ammonium + pyrazine-2-carboxylate in the cytosol. putative synthetase/amidase, encoded by (ECIAI1_4419) or (ECIAI1_0259) or (ECIAI1_3185) or (ECIAI1_2925) or (ECIAI1_0609) or (ECIAI1_3137) or (ECIAI1_0966).
- an organic hydroperoxide + NADH + H+ → an alcohol + H2O + NAD+ in the cytosol. alkyl hydroperoxide reductase, encoded by (ECIAI1_0590) or (ECIAI1_0591).
- a reduced thioredoxin + a ribonucleoside diphosphate → a 2'-deoxyribonucleoside 5'-diphosphate + an oxidized thioredoxin + H2O in the cytosol. ribonucleoside-diphosphate reductase 1, beta subunit, B2, encoded by (ECIAI1_2313) or (ECIAI1_2771) or (ECIAI1_2772).
- ATP + ribulose ⇌ ADP + L(or D)-ribulose 5-phosphate + H+ in the cytosol. L-ribulokinase, encoded by ECIAI1_0063.
- S-adenosyl-L-methionine + an inactive ribonucleoside triphosphate reductase + a reduced flavodoxin → an active ribonucleoside triphosphate reductase + 5'-deoxyadenosine + L-methionine + a flavodoxin semiquinone + H+ in the cytosol. anaerobic ribonucleoside-triphosphate reductase activating enzyme, encoded by ECIAI1_4469.
- uroporphyrinogen-I + 4 H+ → coproporphyrinogen I + 4 CO2 in the cytosol. uroporphyrinogen decarboxylase, encoded by ECIAI1_4212.
- an apo-AsbD acyl-carrier protein + CoA ⇌ adenosine 3',5'-bisphosphate + a holo-[AsbD acyl-carrier protein] + H+ in the cytosol. CoA:apo-[acyl-carrier-protein] pantetheinephosphotransferase, encoded by ECIAI1_2674.
- an apo-[VibB aryl-carrier protein] + CoA ⇌ a holo-[VibB aryl-carrier protein] + adenosine 3',5'-bisphosphate + H+ in the cytosol. CoA:apo-[acyl-carrier-protein] pantetheinephosphotransferase, encoded by ECIAI1_2674.
- S-adenosyl-L-methionine + a 2-demethylmenaquinol → a menaquinol + S-adenosyl-L-homocysteine + H+ in the cytosol. ubiquinone/menaquinone biosynthesis methyltransferase, encoded by ECIAI1_4028.
- wound RNA + ATP + H2O → an unwound RNA + ADP + phosphate + H+ in the cytosol. putative ATP-dependent RNA helicase, encoded by (ECIAI1_1373) or (ECIAI1_0833) or (ECIAI1_0059) or (ECIAI1_3966) or (ECIAI1_2690).
- H2O + a supercoiled duplex DNA + ATP → ADP + phosphate + H+ + 2 a single stranded DNA in the cytosol. DNA helicase IV, encoded by (ECIAI1_3964) or (ECIAI1_1003) or (ECIAI1_4016) or (ECIAI1_3824).
- a single stranded DNA + H2O → a ribonucleoside 5'-monophosphate + a single-stranded oligodeoxyribonucleotide in the cytosol. exonuclease VII, small subunit, encoded by (ECIAI1_2561) or (ECIAI1_0422).
- 4 S-adenosyl-L-methionine + adenine1518/adenine1519 in 16S rRNA → N6-dimethyladenine1518/N6-dimethyladenine1519in 16S rRNA + 4 S-adenosyl-L-homocysteine + 4 H+ in the cytosol. S-adenosylmethionine-6-N,N-adenosyl (rRNA) dimethyltransferase, encoded by ECIAI1_0053.
- a uridine55 in tRNA → a pseudouridine55 in tRNA in the cytosol. tRNA pseudouridine 5S synthase, encoded by ECIAI1_3316.
- a 5'-half-tRNA molecule with a 2',3'-cyclic phosphate end + a 3'-half-tRNA molecule with a 5'-OH end + 2 ATP + H2O → a 2'-phospho-[ligated tRNA] + AMP + 2 H+ + ADP + diphosphate in the cytosol. putative tRNA ligase, encoded by ECIAI1_0632.
- an oxidized flavin + NADH + H+ → a reduced flavin + NAD+ in the cytosol. component C of the 4HPA-hydroxylase, encoded by ECIAI1_4566.
- an L-asparaginyl-[tRNAAsn] + H2O → L-asparagine + tRNAAsn + H+ in the cytosol. L-asparaginyl-tRNAasn hydrolase, encoded by ECIAI1_1225.
- (2R,3S)-3-isopropylmalate ⇌ (2S)-2-isopropylmalate in the cytosol. isopropylmalate isomerase subunit, encoded by ECIAI1_0072.
- phosphatidylglycerolphosphate (1-oleoyl, 2-palmitoyl) + H2O → 1-oleoyl-2-palmitoyl-phosphatidylglycerol + phosphate in the cytosol. phosphatidylglycerophosphatase, encoded by ECIAI1_0418.
- 2 S-adenosyl-L-methionine + uroporphyrinogen-III → precorrin-2 + H+ + 2 S-adenosyl-L-homocysteine in the cytosol. uroporphyrinogen III methylase, encoded by (ECIAI1_3507) or (ECIAI1_3989).
- citrate ⇌ D-threo-isocitrate in the cytosol. aconitate hydrase B, encoded by (ECIAI1_0116) or (ECIAI1_1299).
- D-threo-isocitrate + NADP+ ⇌ oxalosuccinate + NADPH + H+ in the cytosol. isocitrate dehydrogenase (NADP+), encoded by ECIAI1_1174.
- oxalosuccinate + H+ ⇌ 2-oxoglutarate + CO2 in the cytosol. isocitrate dehydrogenase, encoded by ECIAI1_1174.
- a methylated nucleobase within DNA + dioxygen + 2-oxoglutarate → a nucleobase within DNA + CO2 + formaldehyde + succinate in the cytosol. alkylated DNA repair protein, encoded by ECIAI1_2296.
- an N1-methyladenine in DNA + 2-oxoglutarate + dioxygen → an adenine in DNA + CO2 + formaldehyde + succinate in the cytosol. alkylated DNA repair protein, encoded by ECIAI1_2296.
- S-adenosyl-L-methionine + an adenine in DNA → S-adenosyl-L-homocysteine + an N6-methyladenine in DNA + H+ in the cytosol. putative adenine-specific methylase, encoded by (ECIAI1_2407) or (ECIAI1_3525).
- an N3-methylcytosine in DNA + 2-oxoglutarate + dioxygen → a cytosine in DNA + CO2 + formaldehyde + succinate + H+ in the cytosol. alkylated DNA repair protein, encoded by ECIAI1_2296.
- S-adenosyl-L-methionine + a cytosine in DNA → a 5-methylcytosine in DNA + S-adenosyl-L-homocysteine + H+ in the cytosol. DNA cytosine methylase, encoded by ECIAI1_2042.
- 1-methyl-dAMP + 2-oxoglutarate + dioxygen → dAMP + formaldehyde + succinate + CO2 in the cytosol. alkylated DNA repair protein, encoded by ECIAI1_2296.
- 1-methyl-dATP + 2-oxoglutarate + dioxygen → dATP + formaldehyde + succinate + CO2 in the cytosol. alkylated DNA repair protein, encoded by ECIAI1_2296.
- dATP + H2O → dAMP + diphosphate + H+ in the cytosol. dATP pyrophosphohydrolase, encoded by ECIAI1_1952.
- N1-methyladenine + dioxygen + 2-oxoglutarate → adenine + CO2 + formaldehyde + succinate in the cytosol. alkylated DNA repair protein, encoded by ECIAI1_2296.
- an N1-ethyladenine in DNA + 2-oxoglutarate + dioxygen → an adenine in DNA + acetaldehyde + succinate + CO2 in the cytosol. alkylated DNA repair protein, encoded by ECIAI1_2296.
- guanosine 2',3'-cyclic monophosphate + H2O → guanosine 3'-monophosphate + H+ in the cytosol. 2:3-cyclic-nucleotide 2-phosphodiesterase, encoded by ECIAI1_4447.
- glycerophosphoglycerol + H2O → glycerol + sn-glycerol 3-phosphate + H+ in the cytosol. glycerophosphodiester phosphodiesterase, encoded by (ECIAI1_2317) or (ECIAI1_3593).
- sn-glycerol 3-phosphate + ubiquinone-8 → ubiquinol-8 + glycerone phosphate in the cytosol. sn-glycerol-3-phosphate dehydrogenase (anaerobic), large subunit, encoded by (ECIAI1_2319) or (ECIAI1_3569).
- glycerone phosphate → methylglyoxal + phosphate in the cytosol. methylglyoxal synthase, encoded by ECIAI1_1004.
- menaquinone-9 + sn-glycerol 3-phosphate → menaquinol-9 + glycerone phosphate in the cytosol. sn-glycerol-3-phosphate dehydrogenase (anaerobic), large subunit, encoded by (ECIAI1_2319) or (ECIAI1_3569).
- ubiquinone-6 + sn-glycerol 3-phosphate → ubiquinol-6 + glycerone phosphate in the cytosol. sn-glycerol 3-phosphate:ubiquinone oxidoreductase, encoded by (ECIAI1_2319) or (ECIAI1_2320) or (ECIAI1_3569) or (ECIAI1_2321).
- uridine 2'3'-cyclic monophosphate + H2O → uridine 3'-monophosphate + H+ in the cytosol. 2:3-cyclic-nucleotide 2-phosphodiesterase, encoded by ECIAI1_4447.
- L-arabinitol + NAD+ ⇌ aldehydo-L-arabinose + NADH + H+ in the cytosol. putative aldose reductase, encoded by ECIAI1_0215.
- cytidine 2',3'-cyclic monophosphate + H2O → cytidine-3'-monophosphate + H+ in the cytosol. 2:3-cyclic-nucleotide 2-phosphodiesterase, encoded by ECIAI1_4447.
- adenosine 2',3'-cyclic monophosphate + H2O → adenosine 3'-monophosphate + H+ in the cytosol. 2:3-cyclic-nucleotide 2-phosphodiesterase, encoded by ECIAI1_4447.
- glycerophosphoserine + H2O → sn-glycerol 3-phosphate + L-serine + H+ in the cytosol. glycerophosphodiester phosphodiesterase, encoded by (ECIAI1_2317) or (ECIAI1_3593).
- L-serine → ammonium + pyruvate in the cytosol. putative L-serine deaminase, encoded by (ECIAI1_3261) or (ECIAI1_1883) or (ECIAI1_2907).
- (1S,2R)-1-C-(indol-3-yl)glycerol 3-phosphate + L-serine → L-tryptophan + H2O + D-glyceraldehyde 3-phosphate in the cytosol. tryptophan synthase, alpha protein, encoded by (ECIAI1_1281) or (ECIAI1_1280).
- L-threonine + NAD+ → aminoacetone + CO2 + NADH in the cytosol. threonine dehydrogenase, encoded by ECIAI1_3789.
- 5-amino-4-imidazolecarboxyamide + 5-phospho-α-D-ribose 1-diphosphate → 5-amino-1-(5-phospho-D-ribosyl)imidazole-4-carboxamide + diphosphate in the cytosol. 5-amino-4-imidazolecarboxamide phosphoribosyltransferase, encoded by ECIAI1_0472.
- ATP + UTP + ammonium → ADP + phosphate + CTP + 2 H+ in the cytosol. CTP synthetase, encoded by ECIAI1_2888.
- a tRNA precursor + 2 CTP + ATP → a tRNA containing a 3' CCA end + 3 diphosphate in the cytosol. tRNA nucleotidyl transferase, encoded by ECIAI1_3204.